One subsystem of Path2Models BMID000000141812, a genome-scale metabolic model of Arthromitus sp. (strain SFB-mouse-Japan): 42 reactions and 10 genes.
The model assigns no subsystems; reactions are grouped by the KEGG pathway of their KEGG reaction, so a group may be only a fragment of its pathway. Arrows are two-way because the pipeline did not curate directions.

1. R07765, EC 1.3.1.93
   H(+) + NADH(2-) + (2E)-Octadecenoyl-[acp] <=> Octadecanoyl-[acyl-carrier protein] + NAD(+)  (intracellular)
   Genes: SFBM_1299

2. Hexadecanoyl-[acyl-carrier protein]:malonyl-CoA C-acyltransferase(decarboxylating, oxoacyl- and enoyl-reducing), EC 1.3.1.9, 2.3.1.86
   H(+) + NADH(2-) + trans-Hexadec-2-enoyl-[acp] <=> NAD(+) + palmitoyl-[acyl-carrier protein]  (intracellular)
   Genes: SFBM_1299

3. R07762, EC 2.3.1.179, 2.3.1.199, 2.3.1.41
   CO(2) + 3-Oxostearoyl-[acp] + holo-[acyl-carrier protein] <=> carboxyacetyl-[acyl-carrier protein] + palmitoyl-[acyl-carrier protein]  (intracellular)
   Genes: SFBM_0850

4. Hexadecanoyl-[acyl-carrier protein:malonyl-CoA C-acyltransferase(decarboxylating, oxoacyl- and enoyl-reducing and thioester-hydrolysing), EC 1.3.1.10, 2.3.1.85
   H(+) + trans-Hexadec-2-enoyl-[acp] + NADPH <=> NADP(+) + palmitoyl-[acyl-carrier protein]  (intracellular)
   Genes: SFBM_1299

5. R07763, EC 1.1.1.100
   H(+) + 3-Oxostearoyl-[acp] + NADPH <=> 3-Hydroxyoctadecanoyl-[acp] + NADP(+)  (intracellular)
   Genes: SFBM_0851

6. R07764, EC 4.2.1.134
   H2O + (2E)-Octadecenoyl-[acp] <=> 3-Hydroxyoctadecanoyl-[acp]  (intracellular)
   Genes: SFBM_0848

7. (3R)-3-Hydroxypalmitoyl-[acyl-carrier-protein]:NADP+ oxidoreductase, EC 1.1.1.100, 2.3.1.85, 2.3.1.86
   H(+) + 3-oxopalmitoyl-[acyl-carrier protein] + NADPH <=> (3R)-3-Hydroxypalmitoyl-[acyl-carrier protein] + NADP(+)  (intracellular)
   Genes: SFBM_0851

8. (3R)-3-Hydroxypalmitoyl-[acyl-carrier-protein] hydro-lyase, EC 2.3.1.85, 2.3.1.86, 4.2.1.59, 4.2.1.61
   H2O + trans-Hexadec-2-enoyl-[acp] <=> (3R)-3-Hydroxypalmitoyl-[acyl-carrier protein]  (intracellular)
   Genes: SFBM_0848

9. (3R)-3-Hydroxytetradecanoyl-[acyl-carrier-protein]:NADP+ oxidoreductase, EC 1.1.1.100, 2.3.1.85, 2.3.1.86
   H(+) + 3-Oxotetradecanoyl-[acp] + NADPH <=> (3R)-3-Hydroxytetradecanoyl-[acyl-carrier protein] + NADP(+)  (intracellular)
   Genes: SFBM_0851

10. (3R)-3-Hydroxypalmitoyl-[acyl-carrier-protein] hydro-lyase, EC 2.3.1.85, 2.3.1.86, 4.2.1.59, 4.2.1.61
   H2O + trans-Tetradec-2-enoyl-[acp] <=> (3R)-3-Hydroxytetradecanoyl-[acyl-carrier protein]  (intracellular)
   Genes: SFBM_0848

11. (3R)-3-Hydroxydodecanoyl-[acyl-carrier-protein]:NADP+ oxidoreductase, EC 1.1.1.100, 2.3.1.85, 2.3.1.86
   H(+) + 3-Oxododecanoyl-[acp] + NADPH <=> (R)-3-Hydroxydodecanoyl-[acp] + NADP(+)  (intracellular)
   Genes: SFBM_0851

12. (3R)-3-Hydroxybutanoyl-[acyl-carrier-protein] hydro-lyase, EC 2.3.1.85, 2.3.1.86, 4.2.1.58, 4.2.1.59, 4.2.1.60, 4.2.1.61
   H2O + trans-Dodec-2-enoyl-[acp] <=> (R)-3-Hydroxydodecanoyl-[acp]  (intracellular)
   Genes: SFBM_0848

13. (3R)-3-Hydroxydecanoyl-[acyl-carrier-protein]:NADP+ oxidoreductase, EC 1.1.1.100, 2.3.1.85, 2.3.1.86
   H(+) + 3-Oxodecanoyl-[acp] + NADPH <=> (3R)-3-Hydroxydecanoyl-[acyl-carrier protein] + NADP(+)  (intracellular)
   Genes: SFBM_0851

14. (3R)-3-Hydroxybutanoyl-[acyl-carrier-protein] hydro-lyase, EC 2.3.1.85, 2.3.1.86, 4.2.1.58, 4.2.1.59, 4.2.1.60, 4.2.1.61
   H2O + trans-Dec-2-enoyl-[acp] <=> (3R)-3-Hydroxydecanoyl-[acyl-carrier protein]  (intracellular)
   Genes: SFBM_0848

15. (3R)-3-Hydroxyoctanoyl-[acyl-carrier-protein]:NADP+ oxidoreductase, EC 1.1.1.100, 2.3.1.85, 2.3.1.86
   H(+) + 3-Oxooctanoyl-[acp] + NADPH <=> (3R)-3-Hydroxyoctanoyl-[acyl-carrier protein] + NADP(+)  (intracellular)
   Genes: SFBM_0851

16. (3R)-3-Hydroxybutanoyl-[acyl-carrier-protein] hydro-lyase, EC 2.3.1.85, 2.3.1.86, 4.2.1.58, 4.2.1.59, 4.2.1.61
   H2O + trans-Oct-2-enoyl-[acp] <=> (3R)-3-Hydroxyoctanoyl-[acyl-carrier protein]  (intracellular)
   Genes: SFBM_0848

17. (3R)-3-Hydroxyhexanoyl-[acyl-carrier-protein]:NADP+ oxidoreductase, EC 1.1.1.100, 2.3.1.85, 2.3.1.86
   H(+) + 3-Oxohexanoyl-[acp] + NADPH <=> (R)-3-Hydroxyhexanoyl-[acp] + NADP(+)  (intracellular)
   Genes: SFBM_0851

18. (3R)-3-Hydroxybutanoyl-[acyl-carrier-protein] hydro-lyase, EC 2.3.1.85, 2.3.1.86, 4.2.1.58, 4.2.1.59
   H2O + trans-Hex-2-enoyl-[acp] <=> (R)-3-Hydroxyhexanoyl-[acp]  (intracellular)
   Genes: SFBM_0848

19. (3R)-3-Hydroxybutanoyl-[acyl-carrier protein]:NADP+ oxidoreductase, EC 1.1.1.100, 2.3.1.85, 2.3.1.86
   H(+) + acetoacetyl-[acyl-carrier protein] + NADPH <=> NADP(+) + (3R)-3-Hydroxybutanoyl-[acyl-carrier protein]  (intracellular)
   Genes: SFBM_0851

20. (3R)-3-Hydroxybutanoyl-[acyl-carrier-protein] hydro-lyase, EC 4.2.1.58, 4.2.1.59
   H2O + But-2-enoyl-[acyl-carrier protein] <=> (3R)-3-Hydroxybutanoyl-[acyl-carrier protein]  (intracellular)
   Genes: SFBM_0848

21. Tetradecanoyl-[acyl-carrier protein]:malonyl-CoA C-acyltransferase(decarboxylating, oxoacyl- and enoyl-reducing and thioester-hydrolysing), EC 1.3.1.10, 2.3.1.85
   H(+) + trans-Tetradec-2-enoyl-[acp] + NADPH <=> NADP(+) + myristoyl-[acyl-carrier protein]  (intracellular)
   Genes: SFBM_1299

22. Tetradecanoyl-[acyl-carrier protein]:malonyl-[acyl-carrier-protein] C-acyltransferase (decarboxylating), EC 2.3.1.179, 2.3.1.180, 2.3.1.41, 2.3.1.85, 2.3.1.86
   CO(2) + 3-oxopalmitoyl-[acyl-carrier protein] + holo-[acyl-carrier protein] <=> carboxyacetyl-[acyl-carrier protein] + myristoyl-[acyl-carrier protein]  (intracellular)
   Genes: SFBM_0850

23. Acyl-[acyl-carrier-protein]:malonyl-[acyl-carrier-protein] C-acyltransferase (decarboxylating), EC 2.3.1.179, 2.3.1.180, 2.3.1.41, 2.3.1.85, 2.3.1.86
   acetyl-[acyl-carrier protein] + carboxyacetyl-[acyl-carrier protein] <=> acetoacetyl-[acyl-carrier protein] + CO(2) + holo-[acyl-carrier protein]  (intracellular)
   Genes: SFBM_0853 or SFBM_0850

24. acetyl-CoA:[acyl-carrier-protein] S-acetyltransferase, EC 2.3.1.179, 2.3.1.180, 2.3.1.38, 2.3.1.41, 2.3.1.85, 2.3.1.86
   CoA + acetyl-[acyl-carrier protein] <=> acetyl-CoA(4-) + holo-[acyl-carrier protein]  (intracellular)
   Genes: SFBM_0853

25. dodecanoyl-[acyl-carrier-protein]:malonyl-[acyl-carrier-protein] C-acyltransferase (decarboxylating), EC 2.3.1.179, 2.3.1.180, 2.3.1.41, 2.3.1.85, 2.3.1.86
   CO(2) + 3-Oxotetradecanoyl-[acp] + holo-[acyl-carrier protein] <=> carboxyacetyl-[acyl-carrier protein] + a dodecanoyl-[acp]  (intracellular)
   Genes: SFBM_0850

26. Dodecanoyl-[acyl-carrier protein]:malonyl-CoA C-acyltransferase(decarboxylating, oxoacyl- and enoyl-reducing), EC 1.3.1.9, 2.3.1.86
   H(+) + NADH(2-) + trans-Dodec-2-enoyl-[acp] <=> a dodecanoyl-[acp] + NAD(+)  (intracellular)
   Genes: SFBM_1299

27. Dodecanoyl-[acyl-carrier protein]: malonyl-CoA C-acyltransferase(decarboxylating, oxoacyl- and enoyl-reducing and thioester-hydrolysing), EC 1.3.1.10, 2.3.1.85
   H(+) + trans-Dodec-2-enoyl-[acp] + NADPH <=> NADP(+) + a dodecanoyl-[acp]  (intracellular)
   Genes: SFBM_1299

28. Decanoyl-[acyl-carrier protein]:malonyl-CoA C-acyltransferase(decarboxylating, oxoacyl- and enoyl-reducing and thioester-hydrolysing), EC 1.3.1.10, 2.3.1.85
   H(+) + trans-Dec-2-enoyl-[acp] + NADPH <=> decanoyl-[acyl-carrier protein] + NADP(+)  (intracellular)
   Genes: SFBM_1299

29. Decanoyl-[acyl-carrier protein]:malonyl-[acyl-carrier-protein] C-acyltransferase (decarboxylating), EC 2.3.1.179, 2.3.1.180, 2.3.1.41, 2.3.1.85, 2.3.1.86
   CO(2) + 3-Oxododecanoyl-[acp] + holo-[acyl-carrier protein] <=> decanoyl-[acyl-carrier protein] + carboxyacetyl-[acyl-carrier protein]  (intracellular)
   Genes: SFBM_0850

30. Decanoyl-[acyl-carrier protein]:malonyl-CoA C-acyltransferase(decarboxylating, oxoacyl- and enoyl-reducing), EC 1.3.1.9, 2.3.1.86
   H(+) + NADH(2-) + trans-Dec-2-enoyl-[acp] <=> decanoyl-[acyl-carrier protein] + NAD(+)  (intracellular)
   Genes: SFBM_1299

31. Tetradecanoyl-[acyl-carrier protein]:malonyl-CoA C-acyltransferase(decarboxylating, oxoacyl- and enoyl-reducing), EC 1.3.1.9, 2.3.1.86
   H(+) + NADH(2-) + trans-Tetradec-2-enoyl-[acp] <=> myristoyl-[acyl-carrier protein] + NAD(+)  (intracellular)
   Genes: SFBM_1299

32. Octanoyl-[acyl-carrier protein]:malonyl-CoA C-acyltransferase(decarboxylating, oxoacyl- and enoyl-reducing), EC 1.3.1.9, 2.3.1.86
   H(+) + NADH(2-) + trans-Oct-2-enoyl-[acp] <=> NAD(+) + octanoyl-[acyl-carrier protein]  (intracellular)
   Genes: SFBM_1299

33. Hexanoyl-[acyl-carrier protein]:malonyl-CoA C-acyltransferase(decarboxylating, oxoacyl- and enoyl-reducing), EC 1.3.1.9, 2.3.1.86
   H(+) + NADH(2-) + trans-Hex-2-enoyl-[acp] <=> Hexanoyl-[acp] + NAD(+)  (intracellular)
   Genes: SFBM_1299

34. hexanoyl-[acyl-carrier protein]:malonyl-[acyl-carrier-protein] C-acyltransferase (decarboxylating), EC 2.3.1.179, 2.3.1.180, 2.3.1.41, 2.3.1.85, 2.3.1.86
   CO(2) + 3-Oxooctanoyl-[acp] + holo-[acyl-carrier protein] <=> carboxyacetyl-[acyl-carrier protein] + Hexanoyl-[acp]  (intracellular)
   Genes: SFBM_0850

35. Hexanoyl-[acyl-carrier protein]:oxoacyl- and enoyl-reducing and thioester-hydrolysing), EC 1.3.1.10, 2.3.1.85
   H(+) + trans-Hex-2-enoyl-[acp] + NADPH <=> Hexanoyl-[acp] + NADP(+)  (intracellular)
   Genes: SFBM_1299

36. Octanoyl-[acyl-carrier protein]:malonyl-CoA C-acyltransferase(decarboxylating, oxoacyl- and enoyl-reducing and thioester-hydrolysing), EC 1.3.1.10, 2.3.1.85
   H(+) + trans-Oct-2-enoyl-[acp] + NADPH <=> NADP(+) + octanoyl-[acyl-carrier protein]  (intracellular)
   Genes: SFBM_1299

37. Butyryl-[acyl-carrier protein]:malonyl-CoA C-acyltransferase(decarboxylating, oxoacyl- and enoyl-reducing and thioester-hydrolysing), EC 1.3.1.10
   H(+) + But-2-enoyl-[acyl-carrier protein] + NADPH <=> Butyryl-[acp] + NADP(+)  (intracellular)
   Genes: SFBM_1299

38. butyryl-[acyl-carrier protein]:malonyl-[acyl-carrier-protein] C-acyltransferase (decarboxylating), EC 2.3.1.179, 2.3.1.180, 2.3.1.41, 2.3.1.85, 2.3.1.86
   CO(2) + 3-Oxohexanoyl-[acp] + holo-[acyl-carrier protein] <=> carboxyacetyl-[acyl-carrier protein] + Butyryl-[acp]  (intracellular)
   Genes: SFBM_0850

39. Butyryl-[acyl-carrier protein]:malonyl-CoA C-acyltransferase(decarboxylating, oxoacyl- and enoyl-reducing), EC 1.3.1.9, 2.3.1.86
   H(+) + NADH(2-) + But-2-enoyl-[acyl-carrier protein] <=> Butyryl-[acp] + NAD(+)  (intracellular)
   Genes: SFBM_1299

40. Octanoyl-[acyl-carrier protein]:malonyl-[acyl-carrier-protein] C-acyltransferase (decarboxylating), EC 2.3.1.179, 2.3.1.180, 2.3.1.41, 2.3.1.85, 2.3.1.86
   CO(2) + 3-Oxodecanoyl-[acp] + holo-[acyl-carrier protein] <=> carboxyacetyl-[acyl-carrier protein] + octanoyl-[acyl-carrier protein]  (intracellular)
   Genes: SFBM_0850

41. Malonyl-CoA:[acyl-carrier-protein] S-malonyltransferase, EC 2.3.1.0, 2.3.1.39, 2.3.1.85, 2.3.1.86
   CoA + carboxyacetyl-[acyl-carrier protein] <=> malonyl-CoA(5-) + holo-[acyl-carrier protein]  (intracellular)
   Genes: SFBM_0852

42. Acetyl-CoA:carbon-dioxide ligase (ADP-forming), EC 6.4.1.2
   H(+) + malonyl-CoA(5-) + ADP + phosphate <=> acetyl-CoA(4-) + ATP + bicarbonate  (intracellular)
   Genes: SFBM_0845 or SFBM_0846 or SFBM_0847 or SFBM_0849

Genes: SFBM_1299, SFBM_0848, SFBM_0850, SFBM_0851, SFBM_0853, SFBM_0852, SFBM_0845, SFBM_0846, SFBM_0847, SFBM_0849

Subsystem: Fatty acid biosynthesis